One subsystem of GCA_001077535.2 (dienerlab/2026_strain_course), a genome-scale metabolic model of an organism or community that the file does not name: 3 reactions and 3 genes.

reaction | equation | compartment | EC | gene rule | PMID
Acetaldehyde:NADP+ oxidoreductase | H2O + NADP + Acetaldehyde => 2 H+ + NADPH + Acetate | cytosol | 1.2.1.5 | CP011968_1_621 | -
6-Oxohexanoate:NADP oxidoreductase | H2O + NADP + 6-Oxohexanoate <=> 2 H+ + NADPH + Adipate | cytosol | 1.2.1.63 | CP011968_1_621 | -
Chloroacetaldehyde:NAD+ oxidoreductase | H2O + NAD + 2-Chloroethanal <=> 2 H+ + NADH + Chloroacetic acid | cytosol | 1.2.1.3 | CP011968_1_2867 or CP011968_1_447 or CP011968_1_621 | -

Genes: CP011968_1_621, CP011968_1_2867, CP011968_1_447

Subsystem: 1,2-dichloroethane degradation